One subsystem of Lactobacillus rhamnosus strain Lrh5 (Tjmoutinho/Lactobacillus), a genome-scale metabolic model of Lacticaseibacillus rhamnosus: 20 reactions and 21 genes.
The model file names no subsystems; reactions are grouped by the subsystem or pathway that their identifiers have in BiGG, VMH, KEGG or MetaCyc, so a group may be only a fragment of its pathway.

1. ATP:L-aspartate 4-phosphotransferase, EC 2.7.2.4
   ATP + L-Aspartate <-> ADP + 4-Phospho-L-aspartate  (cytosol)
   Genes: 47715_._154_._peg_._1675 or 47715_._154_._peg_._2577

2. L-Aspartate-4-semialdehyde:NADP+ oxidoreductase (phosphorylating), EC 1.2.1.11
   NADPH + H+ + 4-Phospho-L-aspartate -> NADP + Phosphate + L-Aspartate4-semialdehyde  (cytosol)
   Genes: 47715_._154_._peg_._2579 or 47715_._154_._peg_._2579

3. L-Homoserine:NAD+ oxidoreductase, EC 1.1.1.3
   NAD + L-Homoserine <-> NADH + H+ + L-Aspartate4-semialdehyde  (cytosol)
   Genes: 47715_._154_._peg_._1676 or 47715_._154_._peg_._1676

4. L-Homoserine:NADP+ oxidoreductase, EC 1.1.1.3
   NADP + L-Homoserine <-> NADPH + H+ + L-Aspartate4-semialdehyde  (cytosol)
   Genes: 47715_._154_._peg_._1676 or 47715_._154_._peg_._1676

5. ATP:(R)-glycerate 3-phosphotransferase, EC 2.7.1.31
   ATP + Glycerate <-> ADP + H+ + 3-Phosphoglycerate  (cytosol)
   Genes: 47715_._154_._peg_._2436

6. 3-Phospho-D-glycerate:NAD+ 2-oxidoreductase, EC 1.1.1.95
   NAD + 3-Phosphoglycerate <-> NADH + H+ + 3-Phosphonooxypyruvate  (cytosol)
   Genes: 47715_._154_._peg_._244 or 47715_._154_._peg_._2794

7. D-Glycerate:NADP+ 2-oxidoreductase, EC 1.1.1.79, 1.1.1.81
   NADP + Glycerate <-> NADPH + H+ + Hydroxypyruvate  (cytosol)
   Genes: 47715_._154_._peg_._2679 or 47715_._154_._peg_._2679

8. D-Glycerate:NAD+ 2-oxidoreductase, EC 1.1.1.26, 1.1.1.29, 1.1.1.81
   NAD + Glycerate <-> NADH + H+ + Hydroxypyruvate  (cytosol)
   Genes: 47715_._154_._peg_._2679 or 47715_._154_._peg_._2679 or 47715_._154_._peg_._2679

9. ATP:L-homoserine O-phosphotransferase, EC 2.7.1.39
   ATP + L-Homoserine <-> ADP + H+ + O-Phospho-L-homoserine  (cytosol)
   Genes: 47715_._154_._peg_._1678

10. O-phospho-L-homoserine phosphate-lyase (adding water;L-threonine-forming), EC 4.2.3.1, 4.2.99.2
   H2O + O-Phospho-L-homoserine -> Phosphate + L-Threonine  (cytosol)
   Genes: 47715_._154_._peg_._1677

11. rxn12191, EC 1.1.1.-, 1.1.1.1
   NADP + Choline <-> NADPH + H+ + Betaine aldehyde  (cytosol)
   Genes: 47715_._154_._peg_._1627 or 47715_._154_._peg_._385

12. choline dehydrogenase, EC 1.1.1.1
   NAD + Choline <-> NADH + H+ + Betaine aldehyde  (cytosol)
   Genes: 47715_._154_._peg_._1627 or 47715_._154_._peg_._385

13. L-cystathionine cysteine-lyase (deaminating; 2-oxobutanoate-forming), EC 4.4.1.1
   H2O + Cystathionine -> NH3 + L-Cysteine + 2-Oxobutyrate  (cytosol)
   Genes: 47715_._154_._peg_._2417

14. S-Adenosyl-L-methionine:glycine N-methyltransferase, EC 2.1.1.156, 2.1.1.162, 2.1.1.20
   S-Adenosyl-homocysteine + H+ + Sarcosine -> S-Adenosyl-L-methionine + Glycine  (cytosol)

15. 5,10-Methylenetetrahydrofolate:glycine hydroxymethyltransferase, EC 2.1.2.1
   H2O + Glycine + 5-10-Methylenetetrahydrofolate <-> L-Serine + Tetrahydrofolate  (cytosol)
   Genes: 47715_._154_._peg_._717

16. L-serine ammonia-lyase, EC 4.2.1.13, 4.3.1.17, 4.3.1.19
   L-Serine -> NH3 + Pyruvate  (cytosol)
   Genes: 47715_._154_._peg_._1616 and 47715_._154_._peg_._1617

17. L-serine hydro-lyase [adding 1-C-(indol-3-yl)glycerol 3-phosphate; L-tryptophan and glyceraldehyde-3-phosphate-forming], EC 4.2.1.20
   L-Serine + Indoleglycerol phosphate -> H2O + L-Tryptophan + Glyceraldehyde3-phosphate  (cytosol)
   Genes: 47715_._154_._peg_._492 and 47715_._154_._peg_._493

18. S-aminomethyldihydrolipoylprotein:(6S)-tetrahydrofolate aminomethyltransferase (ammonia-forming), EC 2.1.2.10
   Tetrahydrofolate + S-Aminomethyldihydrolipoylprotein -> NH3 + 5-10-Methylenetetrahydrofolate + Dihydrolipolprotein  (cytosol)
   Genes: 47715_._154_._peg_._2130 or 47715_._154_._peg_._2555

19. dihydrolipoylprotein:NAD+ oxidoreductase, EC 1.8.1.4
   NAD + Dihydrolipolprotein <-> NADH + H+ + Lipoylprotein  (cytosol)
   Genes: 47715_._154_._peg_._2130 or 47715_._154_._peg_._2130

20. L-Arginine:glycine amidinotransferase, EC 2.1.4.1
   Glycine + L-Arginine <-> Ornithine + Glycocyamine  (cytosol)
   Genes: 47715_._154_._peg_._1235

Genes: 47715_._154_._peg_._1616, 47715_._154_._peg_._1617, 47715_._154_._peg_._2130, 47715_._154_._peg_._1675, 47715_._154_._peg_._2577, 47715_._154_._peg_._2436, 47715_._154_._peg_._717, 47715_._154_._peg_._1676, 47715_._154_._peg_._2579, 47715_._154_._peg_._2679, 47715_._154_._peg_._1678, 47715_._154_._peg_._1235, 47715_._154_._peg_._1627, 47715_._154_._peg_._385, 47715_._154_._peg_._1677, 47715_._154_._peg_._244, 47715_._154_._peg_._2794, 47715_._154_._peg_._2555, 47715_._154_._peg_._2417, 47715_._154_._peg_._492, 47715_._154_._peg_._493

Subsystem: Glycine, serine and threonine metabolism